Cardiolipin Biosynthesis CL(10:0/14:1(11Z)/16:1(9Z)/20:1(11Z)) (PW004357)

Organism: Saccharomyces cerevisiae S288C
Source: YMDB

Reactions of these enzymes among the pathway's metabolites
1. PA(10:0/14:1(11Z)) + Hydrogen Ion + Cytidine triphosphate => Pyrophosphate + CDP-DG(10:0/14:1(11Z)); enzyme: Phosphatidate cytidylyltransferase (CDS1), Phosphatidate cytidylyltransferase, mitochondrial (TAM41)
2. CDP-DG(10:0/14:1(11Z)) + Glycerol 3-phosphate => PGP(16:0/16:0) + Hydrogen Ion + Cytidine monophosphate; enzyme: CDP-diacylglycerol--glycerol-3-phosphate 3-phosphatidyltransferase (PGS1)
3. PGP(16:0/16:0) + water => phosphate + PG(16:0/16:0); enzyme: Phosphatidylglycerophosphatase GEP4, mitochondrial (GEP4)
4. PG(16:0/16:0) + CDP-DG(16:1(9Z)/20:1(11Z)) => Cytidine monophosphate + Hydrogen Ion + CL(10:0/14:1(11Z)/16:1(9Z)/20:1(11Z)); enzyme: Cardiolipin synthase (CRD1)
5. CL(10:0/14:1(11Z)/16:1(9Z)/20:1(11Z)) => 1-MLCL(0:0/16:0/16:0/16:0); enzyme: Cld1p (N1P9W4)
6. 2-MLCL(16:0/16:0/16:0/0:0) => CL(10:0/14:1(11Z)/16:1(9Z)/20:1(11Z)); enzyme: Taz1p (N1NWI7)

Proteins
Probable 1-acyl-sn-glycerol-3-phosphate acyltransferase (SLC1, YDL052C, P33333); Glycerol-3-phosphate O-acyltransferase 1 (GPT1, YBL011W, P32784); Glycerol-3-phosphate O-acyltransferase 2 (GPT2, YKR067W, P36148); Lysophospholipid acyltransferase (ALE1, YOR175C, Q08548); CDP-diacylglycerol--glycerol-3-phosphate 3-phosphatidyltransferase (PGS1, YCL004W, P25578); Phosphatidate cytidylyltransferase (CDS1, YBR029C, P38221); Cardiolipin synthase (CRD1, YDL142C, Q07560); Lipase 5 (TGL5, YOR081C, Q12043); Lipase 4 (TGL4, YKR089C, P36165); Phosphatidylglycerophosphatase GEP4, mitochondrial (GEP4, YHR100C, P38812); Taz1p (N1NWI7); Cld1p (N1P9W4); Mitochondrial distribution and morphology protein 35 (MDM35, YKL053C-A, O60200); Mitochondrial distribution and morphology protein 10 (MDM10, YAL010C, P18409); Maintenance of mitochondrial morphology protein 1 (MMM1, YLL006W, P41800); Mitochondrial distribution and morphology protein 34 (MDM34, YGL219C, P53083); Phosphatidate cytidylyltransferase, mitochondrial (TAM41, YGR046W, P53230); Protein UPS1, mitochondrial (UPS1, YLR193C, Q05776); Lysophosphatidic acid:oleoyl-CoA acyltransferase 1 (LOA1, YPR139C, Q06508); Mitochondrial distribution and morphology protein 12 (MDM12, YOL009C, Q92328)

Metabolites
Coenzyme A; Glycerol 3-phosphate; Pyrophosphate; LPA(16:0/0:0); Cytidine triphosphate; Palmityl-CoA; Dihydroxyacetone phosphate; Cytidine monophosphate; NADPH; NADP; hexadec-2-enoyl-CoA; palmitoyl-CoA; hydron; water; phosphate; PA(16:0/16:1(9Z)); CL(10:0/14:1(11Z)/16:1(9Z)/20:1(11Z)); 1-MLCL(0:0/16:0/16:0/16:0); 2-MLCL(16:0/16:0/16:0/0:0); CDP-DG(10:0/14:1(11Z)); CDP-DG(16:1(9Z)/20:1(11Z)); PA(10:0/14:1(11Z)); PGP(16:0/16:0); PG(16:0/16:0); Glycerone phosphate